1287066.3 (emmamglass/PATHGENN): Monoterpenoid biosynthesis
Organism: Enterococcus faecalis DENG1
3 reactions and 1 gene.
The model file names no subsystems; reactions are grouped by the subsystem or pathway that their identifiers have in BiGG, VMH, KEGG or MetaCyc, so a group may be only a fragment of its pathway.

1. (-)-Limonene,NADPH:oxygen oxidoreductase (6-hydroxylating), EC 1.14.13.48
   NADPH + O2 + H+ + Limonene => (-)-trans-Carveol + H2O + NADP  (cytosol)
   Genes: ag:AAC25032

2. Carveol Dehydrogenase, EC 1.1.1.243
   NADP + (-)-trans-Carveol <=> Carvol + NADPH + H+  (cytosol)
   Genes: ag:AAC25032

3. (-)-Limonene,NADPH:oxygen oxidoreductase (7-hydroxylating), EC 1.14.13.49
   NADPH + O2 + H+ + Limonene => Perillyl alcohol + H2O + NADP  (cytosol)
   Genes: ag:AAC25032